One subsystem of AGORA 1.03 Staphylococcus capitis QN1, a genome-scale metabolic model of Staphylococcus capitis QN1: 9 reactions and 8 genes.

reaction | equation | compartment | EC | gene rule | PMID
5aizc decarboxylase | 5-amino-1-(5-phospho-D-ribosyl)imidazole-4-carboxylate + H+ => 5-amino-1-(5-phospho-D-ribosyl)imidazole + CO2 | cytosol | - | ((g.25284.CDS.2340) and (g.25284.CDS.2228)) or ((g.25284.CDS.2228)) or ((g.25284.CDS.2340)) | -
adenosine hydrolase | Adenosine + H2O => Adenine + D-ribose | cytosol | 3.2.2.1, 3.2.2.7, 3.2.2.8 | g.25284.CDS.1431 or g.25284.CDS.2027 | -
Purine-Nucleoside Phosphorylase (Deoxyadenosine) | 2-deoxyadenosine + phosphate <=> 2-Deoxy-D-ribose 1-phosphate + Adenine | cytosol | 2.4.2.1 | g.25284.CDS.1332 | -
Purine-Nucleoside Phosphorylase (Deoxyguanosine) | Deoxyguanosine + phosphate <=> 2-Deoxy-D-ribose 1-phosphate + Guanine | cytosol | 2.4.2.1, 2.4.2.4 | g.25284.CDS.1332 | -
Purine-Nucleoside Phosphorylase (Deoxyinosine) | Deoxyinosine + phosphate <=> 2-Deoxy-D-ribose 1-phosphate + Hypoxanthine | cytosol | 2.4.2.1, 2.4.2.4 | g.25284.CDS.1332 | -
Purine-Nucleoside Phosphorylase (Inosine) | Inosine + phosphate <=> Hypoxanthine + alpha-D-Ribose 1-phosphate | cytosol | 2.4.2.1, 2.4.2.15 | g.25284.CDS.1332 | -
Purine-Nucleoside Phosphorylase (Guanosine) | Guanosine + phosphate <=> Guanine + alpha-D-Ribose 1-phosphate | cytosol | 2.4.2.1, 2.4.2.15 | g.25284.CDS.1332 | -
5-Nucleotidase (IMP) | H2O + IMP => Inosine + phosphate | cytosol | 3.1.3.5, 3.1.3.99 | g.25284.CDS.1105 | -
xanthine phosphoribosyltransferase | 5-Phospho-alpha-D-ribose 1-diphosphate + Xanthine => Diphosphate + Xanthosine 5-phosphate | cytosol | 2.4.2.22, 2.4.2.8 | ((g.25284.CDS.2314)) or ((g.25284.CDS.298)) | -

Subsystem: Purine catabolism